Exchange and demand reactions in Lactobacillus taiwanensis
Subsystem of Lactobacillus taiwanensis strain 103q (Tjmoutinho/Lactobacillus), a genome-scale metabolic model of Lactobacillus taiwanensis. It holds 91 reactions.

Boundary reactions, extracellular, both ways: H+; L-methionine R-oxide; Pb; Glycine; L-alanylglycine; ala-L-Thr-L; ala-L-glu-L; Salicin; Cd2+; GLUM; D-Fructose; Glycerol-3-phosphate; H2O; Cu2+; D-Mannitol; Cys-Gly; L-Arginine; Ornithine; Maltose; Glycerol; Gly-Met; Phosphate; L-Methionine; Zn2+; ala-L-asp-L; Sucrose; Dulcose; Gly-Phe; D-Serine; L-Serine; D-Methionine; N-Acetyl-D-glucosamine; Butyro-betaine; Gly-Cys; Ursin; LACT; XAN; Gly-Gln; Riboflavin; Sorbitol; D-Alanine; Mg; D-Mannose; BET; Gly-Tyr; fe3; Na+; Co2+; ARSENOBETAINE; L-Methionine S-oxide; Cl-; Hg2+; Ala-Leu; gly-asp-L; D-Glucose; TRHL; HYXN; crotonobetaine; gly-pro-L; Gly-Leu; O2; gly-glu-L; Ala-Gln; Uracil; met-L-ala-L; gly-asn-L; K+; Ala-His; Thiamin; CELB; CO2; Spermidine; L-Lysine; ocdca; Guanosine; Heme; Mn2+; Ca2+; CoA; NADP; Menaquinone 7; meso-2,6-Diaminopimelate; L-Valine; Putrescine; Adenosine; Sulfate; L-Isoleucine; Dephospho-CoA; Folate; L-Tryptophan.
Boundary reactions, cytosol, both ways: Biomass.